A KEGG organism pathway
Organism: Metabacillus litoralis (Prokaryotes > Bacteria > Bacilli > Metabacillus)
Derived from the reference map by orthology, which does not show that the pathway is active here.

Reaction sequence 1
(1) Acetyl-[acyl-carrier protein] + Malonyl-[acyl-carrier protein] => Acetoacetyl-[acp]. Acetyl-[acyl-carrier protein] + Malonyl-[acyl-carrier protein] <=> Acetoacetyl-[acp] + CO2 + Acyl-carrier protein (R04355, EC 2.3.1.179). Catalysed by 3-oxoacyl-[acyl-carrier-protein] synthase II: fabF (KDJ21_000270), fabF (KDJ21_016210).
(2) Acetoacetyl-[acp] => (3R)-3-Hydroxybutanoyl-[acyl-carrier protein]. (3R)-3-Hydroxybutanoyl-[acyl-carrier protein] + NADP+ <=> Acetoacetyl-[acp] + NADPH + H+ (R04533, EC 1.1.1.100). Catalysed by 3-oxoacyl-[acyl-carrier protein] reductase: KDJ21_011745, fabG (KDJ21_016165), KDJ21_020855, fabG (KDJ21_021370), KDJ21_022630, KDJ21_022725.
(3) (3R)-3-Hydroxybutanoyl-[acyl-carrier protein] => But-2-enoyl-[acyl-carrier protein]. (3R)-3-Hydroxybutanoyl-[acyl-carrier protein] <=> But-2-enoyl-[acyl-carrier protein] + H2O (R04428, EC 4.2.1.59). Catalysed by 3-hydroxyacyl-[acyl-carrier-protein] dehydratase: fabZ (KDJ21_006755).
(4) But-2-enoyl-[acyl-carrier protein] => Butyryl-[acp]. Butyryl-[acp] + NAD+ <=> But-2-enoyl-[acyl-carrier protein] + NADH + H+ (R04429, EC 1.3.1.9). Catalysed by enoyl-[acyl-carrier protein] reductase I: fabI (KDJ21_000070). Alternatively: Butyryl-[acp] + NADP+ <=> But-2-enoyl-[acyl-carrier protein] + NADPH + H+ (R04430, EC 1.3.1.10, 1.3.1.104). Catalysed by enoyl-[acyl-carrier protein] reductase I: fabI; enoyl-[acyl-carrier protein] reductase III: fabL (KDJ21_001880).
(5) Butyryl-[acp] + Malonyl-[acyl-carrier protein] => 3-Oxohexanoyl-[acp]. Butyryl-[acp] + Malonyl-[acyl-carrier protein] <=> 3-Oxohexanoyl-[acp] + CO2 + Acyl-carrier protein (R04952, EC 2.3.1.179). Catalysed by 3-oxoacyl-[acyl-carrier-protein] synthase II: fabF.
(6) 3-Oxohexanoyl-[acp] => (3R)-3-Hydroxyhexanoyl-[acyl-carrier protein]. (3R)-3-Hydroxyhexanoyl-[acyl-carrier protein] + NADP+ <=> 3-Oxohexanoyl-[acp] + NADPH + H+ (R04953, EC 1.1.1.100). Catalysed by 3-oxoacyl-[acyl-carrier protein] reductase: KDJ21_011745, fabG, KDJ21_020855, KDJ21_022630, KDJ21_022725.
(7) (3R)-3-Hydroxyhexanoyl-[acyl-carrier protein] => trans-Hex-2-enoyl-[acp]. (3R)-3-Hydroxyhexanoyl-[acyl-carrier protein] <=> trans-Hex-2-enoyl-[acp] + H2O (R04954, EC 4.2.1.59). Catalysed by 3-hydroxyacyl-[acyl-carrier-protein] dehydratase: fabZ.
(8) trans-Hex-2-enoyl-[acp] => Hexanoyl-[acp]. Hexanoyl-[acp] + NAD+ <=> trans-Hex-2-enoyl-[acp] + NADH + H+ (R04955, EC 1.3.1.9). Catalysed by enoyl-[acyl-carrier protein] reductase I: fabI. Alternatively: Hexanoyl-[acp] + NADP+ <=> trans-Hex-2-enoyl-[acp] + NADPH + H+ (R04956, EC 1.3.1.10, 1.3.1.104). Catalysed by enoyl-[acyl-carrier protein] reductase I: fabI; enoyl-[acyl-carrier protein] reductase III: fabL.
(9) Hexanoyl-[acp] + Malonyl-[acyl-carrier protein] => 3-Oxooctanoyl-[acp]. Hexanoyl-[acp] + Malonyl-[acyl-carrier protein] <=> 3-Oxooctanoyl-[acp] + CO2 + Acyl-carrier protein (R04957, EC 2.3.1.179). Catalysed by 3-oxoacyl-[acyl-carrier-protein] synthase II: fabF.
(10) 3-Oxooctanoyl-[acp] => (3R)-3-Hydroxyoctanoyl-[acyl-carrier protein]. (3R)-3-Hydroxyoctanoyl-[acyl-carrier protein] + NADP+ <=> 3-Oxooctanoyl-[acp] + NADPH + H+ (R04536, EC 1.1.1.100). Catalysed by 3-oxoacyl-[acyl-carrier protein] reductase: KDJ21_011745, fabG, KDJ21_020855, KDJ21_022630, KDJ21_022725.
(11) (3R)-3-Hydroxyoctanoyl-[acyl-carrier protein] => trans-Oct-2-enoyl-[acp]. (3R)-3-Hydroxyoctanoyl-[acyl-carrier protein] <=> trans-Oct-2-enoyl-[acp] + H2O (R04537, EC 4.2.1.59). Catalysed by 3-hydroxyacyl-[acyl-carrier-protein] dehydratase: fabZ.
(12) trans-Oct-2-enoyl-[acp] => Octanoyl-[acp]. Octanoyl-[acp] + NAD+ <=> trans-Oct-2-enoyl-[acp] + NADH + H+ (R04958, EC 1.3.1.9). Catalysed by enoyl-[acyl-carrier protein] reductase I: fabI. Alternatively: Octanoyl-[acp] + NADP+ <=> trans-Oct-2-enoyl-[acp] + NADPH + H+ (R04959, EC 1.3.1.10, 1.3.1.104). Catalysed by enoyl-[acyl-carrier protein] reductase I: fabI; enoyl-[acyl-carrier protein] reductase III: fabL.
(13) Octanoyl-[acp] + Malonyl-[acyl-carrier protein] => 3-Oxodecanoyl-[acp]. Octanoyl-[acp] + Malonyl-[acyl-carrier protein] <=> 3-Oxodecanoyl-[acp] + CO2 + Acyl-carrier protein (R04960, EC 2.3.1.179). Catalysed by 3-oxoacyl-[acyl-carrier-protein] synthase II: fabF.
(14) 3-Oxodecanoyl-[acp] => (3R)-3-Hydroxydecanoyl-[acyl-carrier protein]. (3R)-3-Hydroxydecanoyl-[acyl-carrier protein] + NADP+ <=> 3-Oxodecanoyl-[acp] + NADPH (R04534, EC 1.1.1.100). Catalysed by 3-oxoacyl-[acyl-carrier protein] reductase: KDJ21_011745, fabG, KDJ21_020855, KDJ21_022630, KDJ21_022725.
(15) (3R)-3-Hydroxydecanoyl-[acyl-carrier protein] => trans-Dec-2-enoyl-[acp]. (3R)-3-Hydroxydecanoyl-[acyl-carrier protein] <=> trans-Dec-2-enoyl-[acp] + H2O (R04535, EC 4.2.1.59). Catalysed by 3-hydroxyacyl-[acyl-carrier-protein] dehydratase: fabZ.
(16) trans-Dec-2-enoyl-[acp] => Decanoyl-[acp]. Decanoyl-[acp] + NAD+ <=> trans-Dec-2-enoyl-[acp] + NADH + H+ (R04961, EC 1.3.1.9). Catalysed by enoyl-[acyl-carrier protein] reductase I: fabI. Alternatively: Decanoyl-[acp] + NADP+ <=> trans-Dec-2-enoyl-[acp] + NADPH + H+ (R04962, EC 1.3.1.10, 1.3.1.104). Catalysed by enoyl-[acyl-carrier protein] reductase I: fabI; enoyl-[acyl-carrier protein] reductase III: fabL.
(17) Decanoyl-[acp] + Malonyl-[acyl-carrier protein] => 3-Oxododecanoyl-[acp]. Decanoyl-[acp] + Malonyl-[acyl-carrier protein] <=> 3-Oxododecanoyl-[acp] + CO2 + Acyl-carrier protein (R04963, EC 2.3.1.179). Catalysed by 3-oxoacyl-[acyl-carrier-protein] synthase II: fabF.
(18) 3-Oxododecanoyl-[acp] => (3R)-3-Hydroxydodecanoyl-[acyl-carrier protein]. (3R)-3-Hydroxydodecanoyl-[acyl-carrier protein] + NADP+ <=> 3-Oxododecanoyl-[acp] + NADPH + H+ (R04964, EC 1.1.1.100). Catalysed by 3-oxoacyl-[acyl-carrier protein] reductase: KDJ21_011745, fabG, KDJ21_020855, KDJ21_022630, KDJ21_022725.
(19) (3R)-3-Hydroxydodecanoyl-[acyl-carrier protein] => trans-Dodec-2-enoyl-[acp]. (3R)-3-Hydroxydodecanoyl-[acyl-carrier protein] <=> trans-Dodec-2-enoyl-[acp] + H2O (R04965, EC 4.2.1.59). Catalysed by 3-hydroxyacyl-[acyl-carrier-protein] dehydratase: fabZ.
(20) trans-Dodec-2-enoyl-[acp] => Dodecanoyl-[acyl-carrier protein]. Dodecanoyl-[acyl-carrier protein] + NAD+ <=> trans-Dodec-2-enoyl-[acp] + NADH + H+ (R04724, EC 1.3.1.9). Catalysed by enoyl-[acyl-carrier protein] reductase I: fabI. Alternatively: Dodecanoyl-[acyl-carrier protein] + NADP+ <=> trans-Dodec-2-enoyl-[acp] + NADPH + H+ (R04725, EC 1.3.1.10, 1.3.1.104). Catalysed by enoyl-[acyl-carrier protein] reductase I: fabI; enoyl-[acyl-carrier protein] reductase III: fabL.
(21) Dodecanoyl-[acyl-carrier protein] + Malonyl-[acyl-carrier protein] => 3-Oxotetradecanoyl-[acp]. Dodecanoyl-[acyl-carrier protein] + Malonyl-[acyl-carrier protein] <=> 3-Oxotetradecanoyl-[acp] + CO2 + Acyl-carrier protein (R04726, EC 2.3.1.179). Catalysed by 3-oxoacyl-[acyl-carrier-protein] synthase II: fabF.
(22) 3-Oxotetradecanoyl-[acp] => (3R)-3-Hydroxytetradecanoyl-[acyl-carrier protein]. (3R)-3-Hydroxytetradecanoyl-[acyl-carrier protein] + NADP+ <=> 3-Oxotetradecanoyl-[acp] + NADPH + H+ (R04566, EC 1.1.1.100). Catalysed by 3-oxoacyl-[acyl-carrier protein] reductase: KDJ21_011745, fabG, KDJ21_020855, KDJ21_022630, KDJ21_022725.
(23) (3R)-3-Hydroxytetradecanoyl-[acyl-carrier protein] => trans-Tetradec-2-enoyl-[acp]. (3R)-3-Hydroxytetradecanoyl-[acyl-carrier protein] <=> trans-Tetradec-2-enoyl-[acp] + H2O (R04568, EC 4.2.1.59). Catalysed by 3-hydroxyacyl-[acyl-carrier-protein] dehydratase: fabZ.
(24) trans-Tetradec-2-enoyl-[acp] => Tetradecanoyl-[acp]. Tetradecanoyl-[acp] + NAD+ <=> trans-Tetradec-2-enoyl-[acp] + NADH + H+ (R04966, EC 1.3.1.9). Catalysed by enoyl-[acyl-carrier protein] reductase I: fabI. Alternatively: Tetradecanoyl-[acp] + NADP+ <=> trans-Tetradec-2-enoyl-[acp] + NADPH + H+ (R04967, EC 1.3.1.10, 1.3.1.104). Catalysed by enoyl-[acyl-carrier protein] reductase I: fabI; enoyl-[acyl-carrier protein] reductase III: fabL.
(25) Tetradecanoyl-[acp] + Malonyl-[acyl-carrier protein] => 3-Oxohexadecanoyl-[acp]. Tetradecanoyl-[acp] + Malonyl-[acyl-carrier protein] <=> 3-Oxohexadecanoyl-[acp] + CO2 + Acyl-carrier protein (R04968, EC 2.3.1.179). Catalysed by 3-oxoacyl-[acyl-carrier-protein] synthase II: fabF.
(26) 3-Oxohexadecanoyl-[acp] => (3R)-3-Hydroxypalmitoyl-[acyl-carrier protein]. (3R)-3-Hydroxypalmitoyl-[acyl-carrier protein] + NADP+ <=> 3-Oxohexadecanoyl-[acp] + NADPH + H+ (R04543, EC 1.1.1.100). Catalysed by 3-oxoacyl-[acyl-carrier protein] reductase: KDJ21_011745, fabG, KDJ21_020855, KDJ21_022630, KDJ21_022725.
(27) (3R)-3-Hydroxypalmitoyl-[acyl-carrier protein] => trans-Hexadec-2-enoyl-[acp]. (3R)-3-Hydroxypalmitoyl-[acyl-carrier protein] <=> trans-Hexadec-2-enoyl-[acp] + H2O (R04544, EC 4.2.1.59). Catalysed by 3-hydroxyacyl-[acyl-carrier-protein] dehydratase: fabZ.
(28) trans-Hexadec-2-enoyl-[acp] => Hexadecanoyl-[acp]. Hexadecanoyl-[acp] + NAD+ <=> trans-Hexadec-2-enoyl-[acp] + NADH + H+ (R04969, EC 1.3.1.9). Catalysed by enoyl-[acyl-carrier protein] reductase I: fabI. Alternatively: Hexadecanoyl-[acp] + NADP+ <=> trans-Hexadec-2-enoyl-[acp] + NADPH + H+ (R04970, EC 1.3.1.10, 1.3.1.104). Catalysed by enoyl-[acyl-carrier protein] reductase I: fabI; enoyl-[acyl-carrier protein] reductase III: fabL.

Reaction sequence 2 (genes listed for only part of it)
(1) Palmitoyl-CoA => trans-Hexadec-2-enoyl-CoA. Palmitoyl-CoA + FAD <=> trans-Hexadec-2-enoyl-CoA + FADH2 (R01279, EC 1.3.8.7). Catalysed by acyl-CoA dehydrogenase: KDJ21_016160, KDJ21_022685.
(2) trans-Hexadec-2-enoyl-CoA <=> (S)-3-Hydroxyhexadecanoyl-CoA. (S)-3-Hydroxyhexadecanoyl-CoA <=> trans-Hexadec-2-enoyl-CoA + H2O (R04738, EC 4.2.1.17). Catalysed by enoyl-CoA hydratase: KDJ21_012045.
(3) (S)-3-Hydroxyhexadecanoyl-CoA <=> 3-Oxopalmitoyl-CoA. (S)-3-Hydroxyhexadecanoyl-CoA + NAD+ <=> 3-Oxopalmitoyl-CoA + NADH + H+ (R04737, EC 1.1.1.35). Catalysed by 3-hydroxyacyl-CoA dehydrogenase: KDJ21_009800.
(4) 3-Oxopalmitoyl-CoA <=> Tetradecanoyl-CoA + Acetyl-CoA. Tetradecanoyl-CoA + Acetyl-CoA <=> CoA + 3-Oxopalmitoyl-CoA (R03991, EC 2.3.1.16). Catalysed by acetyl-CoA acyltransferase: KDJ21_009805.
(5) Tetradecanoyl-CoA => trans-Tetradec-2-enoyl-CoA. Tetradecanoyl-CoA + FAD <=> trans-Tetradec-2-enoyl-CoA + FADH2 (R03990, EC 1.3.8.7). Catalysed by acyl-CoA dehydrogenase: KDJ21_016160, KDJ21_022685.
(6) trans-Tetradec-2-enoyl-CoA <=> (S)-3-Hydroxytetradecanoyl-CoA. (S)-3-Hydroxytetradecanoyl-CoA <=> trans-Tetradec-2-enoyl-CoA + H2O (R04740, EC 4.2.1.17). Catalysed by enoyl-CoA hydratase: KDJ21_012045.
(7) (S)-3-Hydroxytetradecanoyl-CoA <=> 3-Oxotetradecanoyl-CoA. (S)-3-Hydroxytetradecanoyl-CoA + NAD+ <=> 3-Oxotetradecanoyl-CoA + NADH (R04739, EC 1.1.1.35). Catalysed by 3-hydroxyacyl-CoA dehydrogenase: KDJ21_009800.
(8) 3-Oxotetradecanoyl-CoA <=> Lauroyl-CoA + Acetyl-CoA. Lauroyl-CoA + Acetyl-CoA <=> CoA + 3-Oxotetradecanoyl-CoA (R03858, EC 2.3.1.16). Catalysed by acetyl-CoA acyltransferase: KDJ21_009805.
(9) Lauroyl-CoA => 2-trans-Dodecenoyl-CoA. Lauroyl-CoA + FAD <=> 2-trans-Dodecenoyl-CoA + FADH2 (R03857, EC 1.3.8.7). Catalysed by acyl-CoA dehydrogenase: KDJ21_016160, KDJ21_022685.
(10) 2-trans-Dodecenoyl-CoA <=> (S)-3-Hydroxydodecanoyl-CoA. (S)-3-Hydroxydodecanoyl-CoA <=> 2-trans-Dodecenoyl-CoA + H2O (R04170, EC 4.2.1.17). Catalysed by enoyl-CoA hydratase: KDJ21_012045.
(11) (S)-3-Hydroxydodecanoyl-CoA <=> 3-Oxododecanoyl-CoA. (S)-3-Hydroxydodecanoyl-CoA + NAD+ <=> 3-Oxododecanoyl-CoA + NADH + H+ (R04741, EC 1.1.1.35). Catalysed by 3-hydroxyacyl-CoA dehydrogenase: KDJ21_009800.
(12) 3-Oxododecanoyl-CoA <=> Decanoyl-CoA + Acetyl-CoA. Decanoyl-CoA + Acetyl-CoA <=> CoA + 3-Oxododecanoyl-CoA (R04742, EC 2.3.1.16). Catalysed by acetyl-CoA acyltransferase: KDJ21_009805.
(13) Decanoyl-CoA => trans-Dec-2-enoyl-CoA. Decanoyl-CoA + FAD <=> trans-Dec-2-enoyl-CoA + FADH2 (R04754, EC 1.3.8.7). Catalysed by acyl-CoA dehydrogenase: KDJ21_016160, KDJ21_022685.
(14) trans-Dec-2-enoyl-CoA <=> (S)-Hydroxydecanoyl-CoA. (S)-Hydroxydecanoyl-CoA <=> trans-Dec-2-enoyl-CoA + H2O (R04744, EC 4.2.1.17). Catalysed by enoyl-CoA hydratase: KDJ21_012045.
(15) (S)-Hydroxydecanoyl-CoA <=> 3-Oxodecanoyl-CoA. (S)-Hydroxydecanoyl-CoA + NAD+ <=> 3-Oxodecanoyl-CoA + NADH + H+ (R04743, EC 1.1.1.35). Catalysed by 3-hydroxyacyl-CoA dehydrogenase: KDJ21_009800.
(16) 3-Oxodecanoyl-CoA <=> Octanoyl-CoA + Acetyl-CoA. Octanoyl-CoA + Acetyl-CoA <=> CoA + 3-Oxodecanoyl-CoA (R03778, EC 2.3.1.16). Catalysed by acetyl-CoA acyltransferase: KDJ21_009805.
(17) Octanoyl-CoA => trans-Oct-2-enoyl-CoA. Octanoyl-CoA + FAD <=> trans-Oct-2-enoyl-CoA + FADH2 (R03777, EC 1.3.8.7). Catalysed by acyl-CoA dehydrogenase: KDJ21_016160, KDJ21_022685.
(18) trans-Oct-2-enoyl-CoA <=> (S)-3-Hydroxyoctanoyl-CoA. (S)-3-Hydroxyoctanoyl-CoA <=> trans-Oct-2-enoyl-CoA + H2O (R04746, EC 4.2.1.17). Catalysed by enoyl-CoA hydratase: KDJ21_012045.
(19) (S)-3-Hydroxyoctanoyl-CoA <=> 3-Oxooctanoyl-CoA. (S)-3-Hydroxyoctanoyl-CoA + NAD+ <=> 3-Oxooctanoyl-CoA + NADH + H+ (R04745, EC 1.1.1.35). Catalysed by 3-hydroxyacyl-CoA dehydrogenase: KDJ21_009800.
(20) 3-Oxooctanoyl-CoA <=> Hexanoyl-CoA + Acetyl-CoA. Hexanoyl-CoA + Acetyl-CoA <=> CoA + 3-Oxooctanoyl-CoA (R04747, EC 2.3.1.16). Catalysed by acetyl-CoA acyltransferase: KDJ21_009805.
(21) Hexanoyl-CoA => trans-Hex-2-enoyl-CoA. Hexanoyl-CoA + FAD <=> trans-Hex-2-enoyl-CoA + FADH2 (R04751, EC 1.3.8.1, 1.3.8.7). Catalysed by butyryl-CoA dehydrogenase: KDJ21_006340; acyl-CoA dehydrogenase: KDJ21_016160, KDJ21_022685.
(22) trans-Hex-2-enoyl-CoA <=> (S)-Hydroxyhexanoyl-CoA. Reaction R04749. No gene is listed for this step.
(23) (S)-Hydroxyhexanoyl-CoA <=> 3-Oxohexanoyl-CoA. (S)-Hydroxyhexanoyl-CoA + NAD+ <=> 3-Oxohexanoyl-CoA + NADH + H+ (R04748, EC 1.1.1.35). Catalysed by 3-hydroxyacyl-CoA dehydrogenase: KDJ21_009800.
(24) 3-Oxohexanoyl-CoA <=> Butanoyl-CoA + Acetyl-CoA. Acetyl-CoA + Butanoyl-CoA <=> CoA + 3-Oxohexanoyl-CoA (R01177, EC 2.3.1.16, 2.3.1.9). Catalysed by acetyl-CoA C-acetyltransferase: KDJ21_000610, KDJ21_006325, KDJ21_016145, KDJ21_016155, KDJ21_025255; acetyl-CoA acyltransferase: KDJ21_009805.
(25) Butanoyl-CoA <=> Crotonoyl-CoA. Butanoyl-CoA + FAD <=> FADH2 + Crotonoyl-CoA (R01175, EC 1.3.8.1, 1.3.8.7). Catalysed by butyryl-CoA dehydrogenase: KDJ21_006340; acyl-CoA dehydrogenase: KDJ21_016160, KDJ21_022685.
(26) Crotonoyl-CoA <=> (S)-3-Hydroxybutanoyl-CoA. (S)-3-Hydroxybutanoyl-CoA <=> Crotonoyl-CoA + H2O (R03026, EC 4.2.1.17). Catalysed by enoyl-CoA hydratase: KDJ21_012045.
(27) (S)-3-Hydroxybutanoyl-CoA <=> Acetoacetyl-CoA. (S)-3-Hydroxybutanoyl-CoA + NAD+ <=> Acetoacetyl-CoA + NADH + H+ (R01975, EC 1.1.1.35). Catalysed by 3-hydroxyacyl-CoA dehydrogenase: KDJ21_009800.
(28) Acetoacetyl-CoA <=> Acetyl-CoA. 2 Acetyl-CoA <=> CoA + Acetoacetyl-CoA (R00238, EC 2.3.1.16, 2.3.1.9). Catalysed by acetyl-CoA C-acetyltransferase: KDJ21_000610, KDJ21_006325, KDJ21_016145, KDJ21_016155, KDJ21_025255; acetyl-CoA acyltransferase: KDJ21_009805.

Reaction sequence 3 (genes listed for only part of it)
(1) Acetyl-CoA => Malonyl-CoA. ATP + Acetyl-CoA + HCO3- <=> ADP + Orthophosphate + Malonyl-CoA (R00742, EC 6.4.1.2). Catalysed by acetyl-CoA carboxylase, biotin carboxylase subunit: accC (KDJ21_006430), accC (KDJ21_013790), accC (KDJ21_016390); acetyl-CoA carboxylase carboxyl transferase subunit alpha: accA (KDJ21_011815); acetyl-CoA carboxylase carboxyl transferase subunit beta: accD (KDJ21_011810); acetyl-CoA carboxylase biotin carboxyl carrier protein: accB (KDJ21_006425), accB (KDJ21_013785), KDJ21_016370.
(2) Malonyl-CoA => Malonyl-[acyl-carrier protein]. Malonyl-CoA + Acyl-carrier protein <=> CoA + Malonyl-[acyl-carrier protein] (R01626, EC 2.3.1.39). Catalysed by [acyl-carrier-protein] S-malonyltransferase: fabD (KDJ21_021375).
(3) From the substrate of step 1: Acetyl-CoA => Acetyl-[acyl-carrier protein]. Reaction R01624. No gene is listed for this step.
(4) Acetyl-[acyl-carrier protein] + Malonyl-[acyl-carrier protein] => Acetoacetyl-[acp]. Reaction R04355 (fabF), as in step 1 of reaction sequence 1.
* Alternative to steps 3-4: Acetyl-CoA + Malonyl-[acyl-carrier protein] => Acetoacetyl-[acp]. Acetyl-CoA + Malonyl-[acyl-carrier protein] <=> Acetoacetyl-[acp] + CoA + CO2 (R10707, EC 2.3.1.180). Catalysed by 3-oxoacyl-[acyl-carrier-protein] synthase III: KDJ21_000275, KDJ21_013860, KDJ21_020535.

Further reactions
* Hexadecanoic acid => Palmitoyl-CoA. ATP + Hexadecanoic acid + CoA <=> AMP + Palmitoyl-CoA + Diphosphate (R01280, EC 6.2.1.3). Catalysed by long-chain-fatty-acid---CoA ligase: KDJ21_000710, KDJ21_012035, KDJ21_016110, KDJ21_022675.
* Hexadecanoyl-[acp] => 3-Oxostearoyl-[acp]. Hexadecanoyl-[acp] + Malonyl-[acyl-carrier protein] <=> 3-Oxostearoyl-[acp] + Acyl-carrier protein + CO2 (R07762, EC 2.3.1.179). Catalysed by 3-oxoacyl-[acyl-carrier-protein] synthase II: fabF.
* 3-Oxostearoyl-[acp] => (3R)-3-Hydroxyoctadecanoyl-[acyl-carrier protein]. 3-Oxostearoyl-[acp] + NADPH + H+ <=> (3R)-3-Hydroxyoctadecanoyl-[acyl-carrier protein] + NADP+ (R07763, EC 1.1.1.100). Catalysed by 3-oxoacyl-[acyl-carrier protein] reductase: KDJ21_011745, fabG, KDJ21_020855, KDJ21_022630, KDJ21_022725.
* (3R)-3-Hydroxyoctadecanoyl-[acyl-carrier protein] => (2E)-Octadecenoyl-[acp]. (3R)-3-Hydroxyoctadecanoyl-[acyl-carrier protein] <=> (2E)-Octadecenoyl-[acp] + H2O (R07764, EC 2.3.1.-, 4.2.1.-). Catalysed by 3-hydroxyacyl-[acyl-carrier-protein] dehydratase: fabZ.
* (2E)-Octadecenoyl-[acp] => Octadecanoyl-[acyl-carrier protein]. (2E)-Octadecenoyl-[acp] + NADH + H+ <=> Octadecanoyl-[acyl-carrier protein] + NAD+ (R07765, EC 1.3.1.9). Catalysed by enoyl-[acyl-carrier protein] reductase I: fabI.

Name of this pathway: Fatty acid metabolism - Metabacillus litoralis
KEGG pathway mlit01212
Class: Pathway map

Modules complete in this genome
* beta-Oxidation, acyl-CoA synthesis (M00086)
* Fatty acid biosynthesis, initiation (M00082)
* Fatty acid biosynthesis, elongation (M00083)
* beta-Oxidation (M00087)
